One subsystem of Eubacterium_12 (cgj-tang/MAMBO_MCMC_run), a genome-scale metabolic model of an organism or community that the file does not name: 8 reactions and 23 genes.
The model file names no subsystems; reactions are grouped by the subsystem or pathway that their identifiers have in BiGG, VMH, KEGG or MetaCyc, so a group may be only a fragment of its pathway.

reaction | equation | compartment | EC | gene rule | PMID
Acetyl-CoA:D-glucosamine-1-phosphate N-acetyltransferase | Acetyl-CoA + D-Glucosamine1-phosphate => CoA + H+ + N-Acetyl-D-glucosamine1-phosphate | cytosol_0 | 2.3.1.157 | ((kb|g.26966.CDS.2846) or (kb|g.26966.CDS.2755)) and ((kb|g.26966.CDS.2846) or (kb|g.26966.CDS.2755)) | -
UTP:N-acetyl-alpha-D-glucosamine-1-phosphate uridylyltransferase | UTP + N-Acetyl-D-glucosamine1-phosphate <=> PPi + UDP-N-acetylglucosamine | cytosol_0 | 2.7.7.23 | ((kb|g.26966.CDS.2846) or (kb|g.26966.CDS.2755)) and ((kb|g.26966.CDS.2846) or (kb|g.26966.CDS.2755)) | -
Phosphoenolpyruvate:UDP-N-acetyl-D-glucosamine | UDP-N-acetylglucosamine + Phosphoenolpyruvate <=> Phosphate + H+ + UDP-N-acetylglucosamine enolpyruvate | cytosol_0 | 2.5.1.7 | (kb|g.26966.CDS.2370) or (kb|g.26966.CDS.1081) or (kb|g.26966.CDS.1511) | -
UDP-N-acetylmuramate:NADP+ oxidoreductase | NADP + UDP-MurNAc <=> NADPH + H+ + UDP-N-acetylglucosamine enolpyruvate | cytosol_0 | 1.1.1.158, 1.3.1.98 | (kb|g.26966.CDS.1283) or (kb|g.26966.CDS.157) | -
UDP-N-acetyl-D-glucosamine 4-epimerase | UDP-N-acetylglucosamine <=> UDP-N-acetyl-D-galactosamine | cytosol_0 | 5.1.3.2, 5.1.3.7 | (kb|g.26966.CDS.2485) or (kb|g.26966.CDS.1845) or (kb|g.26966.CDS.1197) or (kb|g.26966.CDS.1366) or (kb|g.26966.CDS.639) or (kb|g.26966.CDS.1719) or (kb|g.26966.CDS.2872) or (kb|g.26966.CDS.1686) | -
D-Glucosamine 1-phosphate 1,6-phosphomutase | D-Glucosamine1-phosphate <=> D-Glucosamine phosphate | cytosol_0 | 5.4.2.10 | (kb|g.26966.CDS.1288) or (kb|g.26966.CDS.2589) or (kb|g.26966.CDS.1172) or (kb|g.26966.CDS.2535) | -
D-Glucosamine-6-phosphate ketol-isomerase(deaminating) | H2O + D-Glucosamine phosphate => NH3 + D-fructose-6-phosphate | cytosol_0 | 3.5.99.6 | kb|g.26966.CDS.1103 | -
N-Acetyl-D-glucosamine-6-phosphate amidohydrolase | H2O + N-Acetyl-D-glucosamine 6-phosphate <=> Acetate + D-Glucosamine phosphate | cytosol_0 | 3.5.1.25 | (kb|g.26966.CDS.1772) or (kb|g.26966.CDS.1779) or (kb|g.26966.CDS.2097) | -

Genes: kb|g.26966.CDS.2846, kb|g.26966.CDS.2755, kb|g.26966.CDS.2370, kb|g.26966.CDS.1081, kb|g.26966.CDS.1511, kb|g.26966.CDS.2485, kb|g.26966.CDS.1845, kb|g.26966.CDS.1197, kb|g.26966.CDS.1366, kb|g.26966.CDS.639, kb|g.26966.CDS.1719, kb|g.26966.CDS.2872, kb|g.26966.CDS.1686, kb|g.26966.CDS.1288, kb|g.26966.CDS.2589, kb|g.26966.CDS.1172, kb|g.26966.CDS.2535, kb|g.26966.CDS.1103, kb|g.26966.CDS.1772, kb|g.26966.CDS.1779, kb|g.26966.CDS.2097, kb|g.26966.CDS.1283, kb|g.26966.CDS.157

Subsystem: Amino sugar and nucleotide sugar metabolism